A KEGG organism pathway
Organism: Eubacterium siraeum V10Sc8a (Prokaryotes > Bacteria > Clostridia > unclassified Oscillospiraceae)
Genes are placed on KEGG's reference pathway by orthology. The organism may not use every step.

Reaction sequence 1
(1) Pyruvate => (S)-2-Acetolactate. (S)-2-Acetolactate + CO2 <=> 2 Pyruvate (R00226, EC 2.2.1.6). Catalysed by acetolactate synthase I/II/III large subunit: ES1_04230, ES1_09870; acetolactate synthase I/III small subunit: ES1_04220, ES1_09860.
(2) (S)-2-Acetolactate <=> 3-Hydroxy-3-methyl-2-oxobutanoic acid (R05071, EC 1.1.1.86). Catalysed by ketol-acid reductoisomerase: ES1_09850.
(3) 3-Hydroxy-3-methyl-2-oxobutanoic acid => (R)-2,3-Dihydroxy-3-methylbutanoate. (R)-2,3-Dihydroxy-3-methylbutanoate + NADP+ <=> 3-Hydroxy-3-methyl-2-oxobutanoic acid + NADPH + H+ (R04440, EC 1.1.1.86). Catalysed by ketol-acid reductoisomerase: ES1_09850.
- Alternative to steps 2-3: (S)-2-Acetolactate => (R)-2,3-Dihydroxy-3-methylbutanoate. (R)-2,3-Dihydroxy-3-methylbutanoate + NADP+ <=> (S)-2-Acetolactate + NADPH + H+ (R04439, EC 1.1.1.86). Catalysed by ketol-acid reductoisomerase: ES1_09850.
(4) (R)-2,3-Dihydroxy-3-methylbutanoate => 3-Methyl-2-oxobutanoic acid. (R)-2,3-Dihydroxy-3-methylbutanoate <=> 3-Methyl-2-oxobutanoic acid + H2O (R04441, EC 4.2.1.9). Catalysed by dihydroxy-acid dehydratase: ES1_17480.
(5) 3-Methyl-2-oxobutanoic acid <=> L-Valine. L-Valine + 2-Oxoglutarate <=> 3-Methyl-2-oxobutanoic acid + L-Glutamate (R01214, EC 2.6.1.42). Catalysed by branched-chain amino acid aminotransferase: ES1_03840.
(6) New starting compound: 2-Oxobutanoate => (S)-2-Aceto-2-hydroxybutanoate. Pyruvate + 2-Oxobutanoate <=> (S)-2-Aceto-2-hydroxybutanoate + CO2 (R08648, EC 2.2.1.6). Catalysed by acetolactate synthase I/II/III large subunit: ES1_04230, ES1_09870; acetolactate synthase I/III small subunit: ES1_04220, ES1_09860.
(7) (S)-2-Aceto-2-hydroxybutanoate <=> (R)-3-Hydroxy-3-methyl-2-oxopentanoate (R05069, EC 1.1.1.86). Catalysed by ketol-acid reductoisomerase: ES1_09850.
(8) (R)-3-Hydroxy-3-methyl-2-oxopentanoate => (R)-2,3-Dihydroxy-3-methylpentanoate. (R)-2,3-Dihydroxy-3-methylpentanoate + NADP+ <=> (R)-3-Hydroxy-3-methyl-2-oxopentanoate + NADPH + H+ (R05068, EC 1.1.1.86). Catalysed by ketol-acid reductoisomerase: ES1_09850.
(9) (R)-2,3-Dihydroxy-3-methylpentanoate => (S)-3-Methyl-2-oxopentanoic acid. (R)-2,3-Dihydroxy-3-methylpentanoate <=> (S)-3-Methyl-2-oxopentanoic acid + H2O (R05070, EC 4.2.1.9). Catalysed by dihydroxy-acid dehydratase: ES1_17480.
(10) (S)-3-Methyl-2-oxopentanoic acid <=> L-Isoleucine. L-Isoleucine + 2-Oxoglutarate <=> (S)-3-Methyl-2-oxopentanoic acid + L-Glutamate (R02199, EC 2.6.1.42). Catalysed by branched-chain amino acid aminotransferase: ES1_03840.

Reaction sequence 2
(1) D-Fructose 6-phosphate + D-Glyceraldehyde 3-phosphate <=> D-Erythrose 4-phosphate + D-Xylulose 5-phosphate (R01067, EC 2.2.1.1). Catalysed by transketolase: ES1_01950, ES1_01960.
(2) D-Erythrose 4-phosphate + D-Fructose 6-phosphate <=> Sedoheptulose 7-phosphate + D-Glyceraldehyde 3-phosphate. Sedoheptulose 7-phosphate + D-Glyceraldehyde 3-phosphate <=> D-Erythrose 4-phosphate + D-Fructose 6-phosphate (R08575, EC 2.2.1.2). Catalysed by transaldolase: ES1_17350.
(3) Sedoheptulose 7-phosphate + D-Glyceraldehyde 3-phosphate <=> D-Ribose 5-phosphate + D-Xylulose 5-phosphate (R01641, EC 2.2.1.1). Catalysed by transketolase: ES1_01950, ES1_01960.
(4) D-Xylulose 5-phosphate <=> D-Ribulose 5-phosphate. D-Ribulose 5-phosphate <=> D-Xylulose 5-phosphate (R01529, EC 5.1.3.1). Catalysed by ribulose-phosphate 3-epimerase: ES1_25660.
(5) D-Ribulose 5-phosphate <=> D-Ribose 5-phosphate. D-Ribose 5-phosphate <=> D-Ribulose 5-phosphate (R01056, EC 5.3.1.6). Catalysed by ribose 5-phosphate isomerase B: ES1_04370.

Reaction sequence 3
(1) L-Glutamate => L-Glutamyl 5-phosphate. ATP + L-Glutamate <=> ADP + L-Glutamyl 5-phosphate (R00239, EC 2.7.2.11). Catalysed by glutamate 5-kinase: ES1_03470.
(2) L-Glutamyl 5-phosphate => L-Glutamate 5-semialdehyde. L-Glutamate 5-semialdehyde + Orthophosphate + NADP+ <=> L-Glutamyl 5-phosphate + NADPH + H+ (R03313, EC 1.2.1.41). Catalysed by glutamate-5-semialdehyde dehydrogenase: ES1_03460.
(3) L-Glutamate 5-semialdehyde => (S)-1-Pyrroline-5-carboxylate. L-Glutamate 5-semialdehyde <=> (S)-1-Pyrroline-5-carboxylate + H2O (R03314). Non-enzymatic.
(4) (S)-1-Pyrroline-5-carboxylate => L-Proline. L-Proline + NADP+ <=> (S)-1-Pyrroline-5-carboxylate + NADPH + H+ (R01251, EC 1.5.1.2). Catalysed by pyrroline-5-carboxylate reductase: ES1_01010.

Reaction sequence 4
(1) Carbamoyl phosphate + L-Ornithine => L-Citrulline. Carbamoyl phosphate + L-Ornithine <=> Orthophosphate + L-Citrulline (R01398, EC 2.1.3.3). Catalysed by ornithine carbamoyltransferase: ES1_15520.
(2) L-Citrulline + L-Aspartate => N-(L-Arginino)succinate. ATP + L-Citrulline + L-Aspartate <=> AMP + Diphosphate + N-(L-Arginino)succinate (R01954, EC 6.3.4.5). Catalysed by argininosuccinate synthase: ES1_15450.
(3) N-(L-Arginino)succinate => L-Arginine + Fumarate. N-(L-Arginino)succinate <=> Fumarate + L-Arginine (R01086, EC 4.3.2.1). Catalysed by argininosuccinate lyase: ES1_15460.

Reaction sequence 5
(1) L-Serine => O-Acetyl-L-serine. L-Serine + Acetyl-CoA <=> O-Acetyl-L-serine + CoA (R00586, EC 2.3.1.30). Catalysed by serine O-acetyltransferase: ES1_03280.
(2) O-Acetyl-L-serine + Hydrogen sulfide => L-Cysteine. O-Acetyl-L-serine + Hydrogen sulfide <=> L-Cysteine + Acetate (R00897, EC 2.5.1.47). Catalysed by cysteine synthase: ES1_25600.

Reaction sequence 6 (genes listed for only part of it)
(1) L-Aspartate => 4-Phospho-L-aspartate. ATP + L-Aspartate <=> ADP + 4-Phospho-L-aspartate (R00480, EC 2.7.2.4). Catalysed by aspartate kinase: ES1_08100.
(2) 4-Phospho-L-aspartate => L-Aspartate 4-semialdehyde. L-Aspartate 4-semialdehyde + Orthophosphate + NADP+ <=> 4-Phospho-L-aspartate + NADPH + H+ (R02291, EC 1.2.1.11). Catalysed by aspartate-semialdehyde dehydrogenase: ES1_20680.
(3) L-Aspartate 4-semialdehyde => (2S,4S)-4-Hydroxy-2,3,4,5-tetrahydrodipicolinate. L-Aspartate 4-semialdehyde + Pyruvate <=> (2S,4S)-4-Hydroxy-2,3,4,5-tetrahydrodipicolinate + H2O (R10147, EC 4.3.3.7). Catalysed by 4-hydroxy-tetrahydrodipicolinate synthase: ES1_20690.
(4) (2S,4S)-4-Hydroxy-2,3,4,5-tetrahydrodipicolinate => 2,3,4,5-Tetrahydrodipicolinate. 2,3,4,5-Tetrahydrodipicolinate + NAD+ + H2O <=> (2S,4S)-4-Hydroxy-2,3,4,5-tetrahydrodipicolinate + NADH + H+ (R04198, EC 1.17.1.8). Catalysed by 4-hydroxy-tetrahydrodipicolinate reductase: ES1_20700. Alternatively: 2,3,4,5-Tetrahydrodipicolinate + NADP+ + H2O <=> (2S,4S)-4-Hydroxy-2,3,4,5-tetrahydrodipicolinate + NADPH + H+ (R04199, EC 1.17.1.8). Catalysed by 4-hydroxy-tetrahydrodipicolinate reductase: ES1_20700.
(5) 2,3,4,5-Tetrahydrodipicolinate => LL-2,6-Diaminoheptanedioate. LL-2,6-Diaminoheptanedioate + 2-Oxoglutarate <=> 2,3,4,5-Tetrahydrodipicolinate + L-Glutamate + H2O (R07613, EC 2.6.1.83). Catalysed by LL-diaminopimelate aminotransferase: ES1_03640.
(6) LL-2,6-Diaminoheptanedioate => meso-2,6-Diaminoheptanedioate. Reaction R02735. No gene is listed for this step.
(7) meso-2,6-Diaminoheptanedioate => L-Lysine. meso-2,6-Diaminoheptanedioate <=> L-Lysine + CO2 (R00451, EC 4.1.1.20). Catalysed by diaminopimelate decarboxylase: ES1_22520.

Reaction sequence 7 (genes listed for only part of it)
(1) 5-Phospho-alpha-D-ribose 1-diphosphate => 1-(5-Phospho-D-ribosyl)-ATP. 1-(5-Phospho-D-ribosyl)-ATP + Diphosphate <=> ATP + 5-Phospho-alpha-D-ribose 1-diphosphate (R01071, EC 2.4.2.17). Catalysed by ATP phosphoribosyltransferase: ES1_21990; ATP phosphoribosyltransferase regulatory subunit: ES1_22000.
(2) 1-(5-Phospho-D-ribosyl)-ATP => Phosphoribosyl-AMP. Reaction R04035. No gene is listed for this step.
(3) Phosphoribosyl-AMP => 5-(5-Phospho-D-ribosylaminoformimino)-1-(5-phosphoribosyl)-imidazole-4-carboxamide. Phosphoribosyl-AMP + H2O <=> 5-(5-Phospho-D-ribosylaminoformimino)-1-(5-phosphoribosyl)-imidazole-4-carboxamide (R04037, EC 3.5.4.19). Catalysed by phosphoribosyl-AMP cyclohydrolase: ES1_21900.
(4) 5-(5-Phospho-D-ribosylaminoformimino)-1-(5-phosphoribosyl)-imidazole-4-carboxamide <=> N-(5'-Phospho-D-1'-ribulosylformimino)-5-amino-1-(5''-phospho-D-ribosyl)-4-imidazolecarboxamide (R04640, EC 5.3.1.16). Catalysed by phosphoribosylformimino-5-aminoimidazole carboxamide ribotide isomerase: ES1_21930.
(5) N-(5'-Phospho-D-1'-ribulosylformimino)-5-amino-1-(5''-phospho-D-ribosyl)-4-imidazolecarboxamide => D-erythro-1-(Imidazol-4-yl)glycerol 3-phosphate. N-(5'-Phospho-D-1'-ribulosylformimino)-5-amino-1-(5''-phospho-D-ribosyl)-4-imidazolecarboxamide + L-Glutamine <=> D-erythro-1-(Imidazol-4-yl)glycerol 3-phosphate + 1-(5'-Phosphoribosyl)-5-amino-4-imidazolecarboxamide + L-Glutamate (R04558, EC 4.3.2.10). Catalysed by imidazole glycerol-phosphate synthase subunit HisF: ES1_21910; imidazole glycerol-phosphate synthase subunit HisH: ES1_21950.
(6) D-erythro-1-(Imidazol-4-yl)glycerol 3-phosphate => 3-(Imidazol-4-yl)-2-oxopropyl phosphate. D-erythro-1-(Imidazol-4-yl)glycerol 3-phosphate <=> 3-(Imidazol-4-yl)-2-oxopropyl phosphate + H2O (R03457, EC 4.2.1.19). Catalysed by imidazoleglycerol-phosphate dehydratase: ES1_21960.
(7) 3-(Imidazol-4-yl)-2-oxopropyl phosphate => L-Histidinol phosphate. L-Histidinol phosphate + 2-Oxoglutarate <=> 3-(Imidazol-4-yl)-2-oxopropyl phosphate + L-Glutamate (R03243, EC 2.6.1.9). Catalysed by histidinol-phosphate aminotransferase: ES1_21970.
(8) L-Histidinol phosphate => L-Histidinol. L-Histidinol phosphate + H2O <=> L-Histidinol + Orthophosphate (R03013, EC 3.1.3.15). Catalysed by histidinol-phosphatase (PHP family): ES1_16280.
(9) L-Histidinol => L-Histidinal. L-Histidinol + NAD+ <=> L-Histidinal + NADH + H+ (R03012, EC 1.1.1.23). Catalysed by histidinol dehydrogenase: ES1_21980.
(10) L-Histidinal => L-Histidine. L-Histidinal + H2O + NAD+ <=> L-Histidine + NADH + H+ (R01163, EC 1.1.1.23). Catalysed by histidinol dehydrogenase: ES1_21980.

Reaction sequence 8 (genes listed for only part of it)
(1) Phosphoenolpyruvate + D-Erythrose 4-phosphate => 2-Dehydro-3-deoxy-D-arabino-heptonate 7-phosphate. Phosphoenolpyruvate + D-Erythrose 4-phosphate + H2O <=> 2-Dehydro-3-deoxy-D-arabino-heptonate 7-phosphate + Orthophosphate (R01826, EC 2.5.1.54). Catalysed by 3-deoxy-7-phosphoheptulonate synthase: ES1_05350, ES1_26340.
(2) 2-Dehydro-3-deoxy-D-arabino-heptonate 7-phosphate => 3-Dehydroquinate. 2-Dehydro-3-deoxy-D-arabino-heptonate 7-phosphate <=> 3-Dehydroquinate + Orthophosphate (R03083, EC 4.2.3.4). Catalysed by 3-dehydroquinate synthase: ES1_09810.
(3) 3-Dehydroquinate => 3-Dehydroshikimate. 3-Dehydroquinate <=> 3-Dehydroshikimate + H2O (R03084, EC 4.2.1.10). Catalysed by 3-dehydroquinate dehydratase II: ES1_12140.
(4) 3-Dehydroshikimate => Shikimate. Reaction R02413. No gene is listed for this step.
(5) Shikimate => Shikimate 3-phosphate. ATP + Shikimate <=> ADP + Shikimate 3-phosphate (R02412, EC 2.7.1.71). Catalysed by shikimate kinase: ES1_08190, ES1_25870.
(6) Shikimate 3-phosphate => 5-O-(1-Carboxyvinyl)-3-phosphoshikimate. Phosphoenolpyruvate + Shikimate 3-phosphate <=> Orthophosphate + 5-O-(1-Carboxyvinyl)-3-phosphoshikimate (R03460, EC 2.5.1.19). Catalysed by 3-phosphoshikimate 1-carboxyvinyltransferase: ES1_17240.
(7) 5-O-(1-Carboxyvinyl)-3-phosphoshikimate => Chorismate. 5-O-(1-Carboxyvinyl)-3-phosphoshikimate <=> Chorismate + Orthophosphate (R01714, EC 4.2.3.5). Catalysed by chorismate synthase: ES1_17230.

Reaction sequence 9 (genes listed for only part of it)
(1) Glycerone phosphate <=> D-Glyceraldehyde 3-phosphate. D-Glyceraldehyde 3-phosphate <=> Glycerone phosphate (R01015, EC 5.3.1.1). Catalysed by triosephosphate isomerase (TIM): ES1_08440.
(2) D-Glyceraldehyde 3-phosphate <=> 3-Phospho-D-glyceroyl phosphate. D-Glyceraldehyde 3-phosphate + Orthophosphate + NAD+ <=> 3-Phospho-D-glyceroyl phosphate + NADH + H+ (R01061, EC 1.2.1.12). Catalysed by glyceraldehyde 3-phosphate dehydrogenase (phosphorylating): ES1_19200.
(3) 3-Phospho-D-glyceroyl phosphate <=> 3-Phospho-D-glycerate. ATP + 3-Phospho-D-glycerate <=> ADP + 3-Phospho-D-glyceroyl phosphate (R01512, EC 2.7.2.3). Catalysed by phosphoglycerate kinase: ES1_08450.
(4) 3-Phospho-D-glycerate <=> 2-Phospho-D-glycerate. 2-Phospho-D-glycerate <=> 3-Phospho-D-glycerate (R01518, EC 5.4.2.12). Catalysed by 2,3-bisphosphoglycerate-independent phosphoglycerate mutase: ES1_08430; 2,3-bisphosphoglycerate-independent phosphoglycerate mutase: ES1_14490.
(5) 2-Phospho-D-glycerate <=> Phosphoenolpyruvate. Reaction R00658. No gene is listed for this step.
(6) Phosphoenolpyruvate => Pyruvate. ATP + Pyruvate <=> ADP + Phosphoenolpyruvate (R00200, EC 2.7.1.40). Catalysed by pyruvate kinase: ES1_26380.

Reaction sequence 10 (genes listed for only part of it)
(1) L-Aspartate => 4-Phospho-L-aspartate. Reaction R00480 (ES1_08100), as in step 1 of reaction sequence 6.
(2) 4-Phospho-L-aspartate => L-Aspartate 4-semialdehyde. Reaction R02291 (ES1_20680), as in step 2 of reaction sequence 6.
(3) L-Aspartate 4-semialdehyde => L-Homoserine. L-Homoserine + NAD+ <=> L-Aspartate 4-semialdehyde + NADH + H+ (R01773, EC 1.1.1.3). Catalysed by homoserine dehydrogenase: ES1_22140. Alternatively: L-Homoserine + NADP+ <=> L-Aspartate 4-semialdehyde + NADPH + H+ (R01775, EC 1.1.1.3). Catalysed by homoserine dehydrogenase: ES1_22140.
(4) L-Homoserine => O-Succinyl-L-homoserine. Succinyl-CoA + L-Homoserine <=> CoA + O-Succinyl-L-homoserine (R01777, EC 2.3.1.46). Catalysed by homoserine O-succinyltransferase/O-acetyltransferase: ES1_19850.
(5) O-Succinyl-L-homoserine => L-Cystathionine. Reaction R03260. No gene is listed for this step.
(6) From the product of step 3: L-Homoserine => O-Phospho-L-homoserine. Reaction R01771. No gene is listed for this step.
(7) O-Phospho-L-homoserine => L-Cystathionine. Reaction R13363. No gene is listed for this step.
(8) L-Cystathionine => L-Homocysteine. Reaction R01286. No gene is listed for this step.
(9) L-Homocysteine => L-Methionine. Reaction R00946 or R04405. No gene is listed for this step.

Reaction sequence 11 (genes listed for only part of it)
(1) L-Glutamate => N-Acetyl-L-glutamate. Acetyl-CoA + L-Glutamate <=> CoA + N-Acetyl-L-glutamate (R00259, EC 2.3.1.1). Catalysed by glutamate N-acetyltransferase / amino-acid N-acetyltransferase: ES1_15490; N-acetylglutamate synthase: ES1_08980.
(2) N-Acetyl-L-glutamate => N-Acetyl-L-glutamate 5-phosphate. ATP + N-Acetyl-L-glutamate <=> ADP + N-Acetyl-L-glutamate 5-phosphate (R02649, EC 2.7.2.8). Catalysed by acetylglutamate kinase: ES1_15500.
(3) N-Acetyl-L-glutamate 5-phosphate => N-Acetyl-L-glutamate 5-semialdehyde. N-Acetyl-L-glutamate 5-semialdehyde + Orthophosphate + NADP+ <=> N-Acetyl-L-glutamate 5-phosphate + NADPH + H+ (R03443, EC 1.2.1.38). Catalysed by N-acetyl-gamma-glutamyl-phosphate reductase: ES1_15480.
(4) N-Acetyl-L-glutamate 5-semialdehyde => N-Acetylornithine. Reaction R02283. No gene is listed for this step.
(5) N-Acetylornithine => L-Ornithine. N-Acetylornithine + L-Glutamate <=> L-Ornithine + N-Acetyl-L-glutamate (R02282, EC 2.3.1.35). Catalysed by glutamate N-acetyltransferase / amino-acid N-acetyltransferase: ES1_15490.

Reaction sequence 12
(1) Chorismate <=> Prephenate (R01715, EC 5.4.99.5). Catalysed by chorismate mutase / prephenate dehydratase: ES1_06350.
(2) Prephenate => 3-(4-Hydroxyphenyl)pyruvate. Prephenate + NAD+ <=> 3-(4-Hydroxyphenyl)pyruvate + CO2 + NADH + H+ (R01728, EC 1.3.1.12). Catalysed by prephenate dehydrogenase: ES1_21580.
(3) 3-(4-Hydroxyphenyl)pyruvate => L-Tyrosine. L-Tyrosine + 2-Oxoglutarate <=> 3-(4-Hydroxyphenyl)pyruvate + L-Glutamate (R00734, EC 2.6.1.9). Catalysed by histidinol-phosphate aminotransferase: ES1_21970.

Reaction sequence 13 (genes listed for only part of it)
(1) 3-Phospho-D-glycerate <=> 3-Phosphonooxypyruvate. 3-Phospho-D-glycerate + NAD+ <=> 3-Phosphonooxypyruvate + NADH + H+ (R01513, EC 1.1.1.95). Catalysed by D-3-phosphoglycerate dehydrogenase / 2-oxoglutarate reductase: ES1_02450.
(2) 3-Phosphonooxypyruvate <=> O-Phospho-L-serine. O-Phospho-L-serine + 2-Oxoglutarate <=> 3-Phosphonooxypyruvate + L-Glutamate (R04173, EC 2.6.1.52). Catalysed by phosphoserine aminotransferase: ES1_02460.
(3) O-Phospho-L-serine => L-Serine. Reaction R00582. No gene is listed for this step.

Reaction sequence 14 (genes listed for only part of it)
(1) D-Ribulose 5-phosphate + Formaldehyde <=> D-arabino-Hex-3-ulose 6-phosphate. Reaction R05338. No gene is listed for this step.
(2) D-arabino-Hex-3-ulose 6-phosphate <=> D-Fructose 6-phosphate. Reaction R05339. No gene is listed for this step.
(3) D-Fructose 6-phosphate <=> D-Fructose 1,6-bisphosphate. ATP + D-Fructose 6-phosphate <=> ADP + D-Fructose 1,6-bisphosphate (R00756, EC 2.7.1.11). Catalysed by 6-phosphofructokinase 1: ES1_01030; ATP-dependent phosphofructokinase / diphosphate-dependent phosphofructokinase: ES1_17320, ES1_26030.
(4) D-Fructose 1,6-bisphosphate <=> D-Glyceraldehyde 3-phosphate. D-Fructose 1,6-bisphosphate <=> Glycerone phosphate + D-Glyceraldehyde 3-phosphate (R01068, EC 4.1.2.13). Catalysed by fructose-bisphosphate aldolase, class II: ES1_19480.

Reaction sequence 15 (genes listed for only part of it)
(1) Oxaloacetate + Acetyl-CoA => Citrate. Citrate + CoA <=> Acetyl-CoA + H2O + Oxaloacetate (R00351, EC 2.3.3.5). Catalysed by 2-methylcitrate synthase: ES1_05740.
(2) Citrate => Isocitrate. Reaction R01325 then R01900 or R01324. No gene is listed for this step.
(3) Isocitrate => 2-Oxoglutarate. Isocitrate + NADP+ <=> Oxalosuccinate + NADPH + H+ (R01899, EC 1.1.1.42). Catalysed by isocitrate dehydrogenase: ES1_16300. Then: Oxalosuccinate <=> 2-Oxoglutarate + CO2 (R00268, EC 1.1.1.42). Catalysed by isocitrate dehydrogenase: ES1_16300. Alternatively: Isocitrate + NADP+ <=> 2-Oxoglutarate + CO2 + NADPH + H+ (R00267, EC 1.1.1.42). Catalysed by isocitrate dehydrogenase: ES1_16300.

Further reactions
- N-Succinyl-LL-2,6-diaminoheptanedioate => LL-2,6-Diaminoheptanedioate. N-Succinyl-LL-2,6-diaminoheptanedioate + H2O <=> Succinate + LL-2,6-Diaminoheptanedioate (R02734, EC 3.5.1.18). Catalysed by succinyl-diaminopimelate desuccinylase: ES1_17290.
- L-Threonine => 2-Oxobutanoate. L-Threonine <=> 2-Oxobutanoate + Ammonia (R00996, EC 4.3.1.19). Catalysed by threonine dehydratase: ES1_20840.
- L-Methionine => S-Adenosyl-L-methionine. Orthophosphate + Diphosphate + S-Adenosyl-L-methionine <=> ATP + L-Methionine + H2O (R00177, EC 2.5.1.6). Catalysed by S-adenosylmethionine synthetase: ES1_03110, ES1_04870.
- Indoleglycerol phosphate => L-Tryptophan. L-Serine + Indoleglycerol phosphate <=> L-Tryptophan + D-Glyceraldehyde 3-phosphate + H2O (R02722, EC 4.2.1.20). Catalysed by tryptophan synthase beta chain: ES1_25940.
- O-Phospho-L-homoserine => L-Threonine. O-Phospho-L-homoserine + H2O <=> L-Threonine + Orthophosphate (R01466, EC 4.2.3.1). Catalysed by threonine synthase: ES1_20390.
- (R)-2-Methylmalate => 2-Methylmaleate. (R)-2-Methylmalate <=> 2-Methylmaleate + H2O (R03896, EC 4.2.1.35). Catalysed by 3-isopropylmalate/(R)-2-methylmalate dehydratase large subunit: ES1_04210.
- 2-Methylmaleate => D-erythro-3-Methylmalate. 2-Methylmaleate + H2O <=> D-erythro-3-Methylmalate (R03898, EC 4.2.1.35). Catalysed by 3-isopropylmalate/(R)-2-methylmalate dehydratase large subunit: ES1_04210.
- D-erythro-3-Methylmalate => 2-Oxobutanoate. 2-Oxobutanoate + CO2 + NADH + H+ <=> D-erythro-3-Methylmalate + NAD+ (R00994, EC 1.1.1.85). Catalysed by 3-isopropylmalate dehydrogenase: ES1_04170.
- Prephenate => Phenylpyruvate. Prephenate <=> Phenylpyruvate + H2O + CO2 (R01373, EC 4.2.1.51). Catalysed by chorismate mutase / prephenate dehydratase: ES1_06350.
- Phenylpyruvate => L-Phenylalanine. L-Phenylalanine + 2-Oxoglutarate <=> Phenylpyruvate + L-Glutamate (R00694, EC 2.6.1.9). Catalysed by histidinol-phosphate aminotransferase: ES1_21970.
- L-Arogenate => L-Phenylalanine. L-Arogenate <=> L-Phenylalanine + H2O + CO2 (R00691, EC 4.2.1.51). Catalysed by chorismate mutase / prephenate dehydratase: ES1_06350.
- D-Ribose 5-phosphate => 5-Phospho-alpha-D-ribose 1-diphosphate. ATP + D-Ribose 5-phosphate <=> AMP + 5-Phospho-alpha-D-ribose 1-diphosphate (R01049, EC 2.7.6.1). Catalysed by ribose-phosphate pyrophosphokinase: ES1_17370.
- 3-Methyl-2-oxobutanoic acid => alpha-Isopropylmalate. alpha-Isopropylmalate + CoA <=> Acetyl-CoA + 3-Methyl-2-oxobutanoic acid + H2O (R01213, EC 2.3.3.13). Catalysed by 2-isopropylmalate synthase: ES1_19950.
- alpha-Isopropylmalate => (2R,3S)-3-Isopropylmalate. (2R,3S)-3-Isopropylmalate <=> alpha-Isopropylmalate (R10170, EC 4.2.1.33). Catalysed by 3-isopropylmalate/(R)-2-methylmalate dehydratase large subunit: ES1_04210.
- (2R,3S)-3-Isopropylmalate => 4-Methyl-2-oxopentanoate. (2R,3S)-3-Isopropylmalate + NAD+ <=> 4-Methyl-2-oxopentanoate + CO2 + NADH + H+ (R10052, EC 1.1.1.85). Catalysed by 3-isopropylmalate dehydrogenase: ES1_04170.
- L-Aspartate => L-Asparagine. ATP + L-Aspartate + L-Glutamine + H2O <=> AMP + Diphosphate + L-Asparagine + L-Glutamate (R00578, EC 6.3.5.4). Catalysed by asparagine synthase (glutamine-hydrolysing): ES1_02280.
- L-Glutamate => L-Glutamine. ATP + L-Glutamate + Ammonia <=> ADP + Orthophosphate + L-Glutamine (R00253, EC 6.3.1.2). Catalysed by glutamine synthetase: ES1_00870.
- L-Glutamine => L-Glutamate. 2 L-Glutamate + NADP+ <=> L-Glutamine + 2-Oxoglutarate + NADPH + H+ (R00114, EC 1.4.1.13). Catalysed by glutamate synthase (NADPH) small chain: ES1_02540.
- L-Serine => Pyruvate. L-Serine <=> Pyruvate + Ammonia (R00220, EC 4.3.1.19). Catalysed by threonine dehydratase: ES1_20840.
- (S)-1-Pyrroline-5-carboxylate => L-Proline. L-Proline + NAD+ <=> (S)-1-Pyrroline-5-carboxylate + NADH + H+ (R01248, EC 1.5.1.2). Catalysed by pyrroline-5-carboxylate reductase: ES1_01010.
- O-Phospho-L-serine => L-Cysteine. O-Phospho-L-serine + Hydrogen sulfide <=> L-Cysteine + Orthophosphate (R07274, EC 2.5.1.47). Catalysed by cysteine synthase: ES1_25600.
- L-Histidinol => L-Histidine. L-Histidinol + 2 NAD+ + H2O <=> L-Histidine + 2 NADH + 2 H+ (R01158, EC 1.1.1.23). Catalysed by histidinol dehydrogenase: ES1_21980.
- L-Leucine <=> 4-Methyl-2-oxopentanoate. L-Leucine + 2-Oxoglutarate <=> 4-Methyl-2-oxopentanoate + L-Glutamate (R01090, EC 2.6.1.42). Catalysed by branched-chain amino acid aminotransferase: ES1_03840.

The pathway described above: Biosynthesis of amino acids - Eubacterium siraeum V10Sc8a
KEGG pathway esr01230
Class: Pathway map

Modules complete in this genome
- Valine/isoleucine biosynthesis, pyruvate => valine / 2-oxobutanoate => isoleucine (M00019)
- Cysteine biosynthesis, serine => cysteine (M00021)
- PRPP biosynthesis, ribose-5P => PRPP (M00005)
- Pentose phosphate pathway, non-oxidative phase, fructose-6P => ribose-5P (M00007)
- Proline biosynthesis, glutamate => proline (M00015)
- Isoleucine biosynthesis, threonine => 2-oxobutanoate => isoleucine (M00570)
- Arginine biosynthesis, ornithine => arginine (M00844)
